One subsystem of Model Exported from COBRA Toolbox (emilpaulitz/PCM), a genome-scale metabolic model of an organism or community that the file does not name: 4 reactions and 1 gene.

reaction | equation | compartment | EC | gene rule | PMID
NAD kinase | Adenosine 5-triphosphate + NAD+ => NADP+ + Adenosine 5-diphosphate + H+, proton | chloroplast | 2.7.1.23 | ATSus_1_1G30060 | -
NADPH:NAD+ oxidoreductase | NAD+ + NADPH <=> NADH + NADP+ | chloroplast | 1.6.1.1, 1.6.1.2, 1.6.1.3 | - | -
NADP+ 2'-phosphohydrolase | H2O, water + NADP+ => NAD+ + Orthophosphate | chloroplast | 3.1.3.108 | - | -
ATP:NADH 2'-phosphotransferase | Adenosine 5-triphosphate + NADH => NADPH + Adenosine 5-diphosphate + H+, proton | chloroplast | 2.7.1.86 | - | -

Subsystem: MetaCyc:NAD(P)/NADPH interconversion